One subsystem of EMBL GEMs Fusobacterium ulcerans ATCC 49185, a genome-scale metabolic model of Fusobacterium ulcerans ATCC 49185: 5 reactions and 2 genes.
The model file names no subsystems; reactions are grouped by the subsystem or pathway that their identifiers have in BiGG, VMH, KEGG or MetaCyc, so a group may be only a fragment of its pathway.

- FADH2 + O2 + 4-Hydroxyphenylacetate → FAD + H2O + 3-4-Dihydroxyphenylacetate in the cytosol. 4 hydroxyphenylacetate 3 monooxygenase FADH2 (EC 1.14.14.9), no gene assigned.
- O2 + 3-4-Dihydroxyphenylacetate → H+ + 2-Hydroxy-5-carboxymethylmuconate-Semialdehyde in the cytosol. 3 4 dihydroxyphenylacetate 2 3 dioxygenase (EC 1.13.11.15), no gene assigned.
- H2O + NAD+ + 2-Hydroxy-5-carboxymethylmuconate-Semialdehyde → 2 H+ + NADH + 5-Carboxymethyl-2-hydroxymuconate in the cytosol. 4 carboxy 2 hydroxymuconate 6 semialdehyde dehydrogenase (EC 1.2.1.60), encoded by C4N20_RS07350.
- 5-Carboxymethyl-2-hydroxymuconate → 5-Carboxy-2-oxohept-3-enedioate in the cytosol. 5 carboxymethyl 2 hydroxymuconate delta isomerase (EC 5.3.3.10), no gene assigned.
- H+ + 5-Carboxy-2-oxohept-3-enedioate → CO2 + 2-Hydroxyhepta-2-4-dienedioate in the cytosol. 5 carboxy 2 oxohept 3 enedioate decarboxylation, encoded by C4N20_RS05825.

Subsystem: 4 hydroxyphenylacetate catabolism